One subsystem of Path2Models BMID000000141164, a genome-scale metabolic model of Francisella tularensis subsp. tularensis (strain FSC 198): 2 reactions and 2 genes.
The model assigns no subsystems; reactions are grouped by the KEGG pathway of their KEGG reaction, so a group may be only a fragment of its pathway. Arrows are two-way because the pipeline did not curate directions.

reaction | equation | compartment | EC | gene rule | PMID
dTDPglucose 4,6-hydro-lyase | H2O + dTDP-4-dehydro-6-deoxy-alpha-D-glucose ⇌ dTDP-alpha-D-glucose | intracellular | 4.2.1.46 | FTF1450c | -
dTTP:alpha-D-glucose-1-phosphate thymidylyltransferase | H(+) + diphosphate(3-) + dTDP-alpha-D-glucose ⇌ H(+) + dTTP(3-) + alpha-D-glucose 1-phosphate(2-) | intracellular | 2.7.7.24, 2.7.7.33 | FTF1451c | -

Subsystem: Polyketide sugar unit biosynthesis